One subsystem of Generated from BioCyc Pathway/Genome Database (bernardnguyen/RetSynth), a genome-scale metabolic model of an organism or community that the file does not name: 7 reactions and 9 genes.

1. RXN-16446
   a [DsrC]-S-sulfo-L-cysteine -> sulfite + a [DsrC protein] with an intramolecular disulfide bond + H+  (CCO-CYTOSOL)

2. RXN-11924
   a [DsrC protein] with an intramolecular disulfide bond + a reduced electron acceptor -> a [DsrC protein]-dithiol + an oxidized electron acceptor  (CCO-CYTOSOL)
   Genes: G-12346

3. RXN-16445
   a [DsrC]-S-sulfanyl-L-cysteine + 3 H2O + 3 an oxidized electron acceptor -> a [DsrC]-S-sulfo-L-cysteine + 3 a reduced electron acceptor + H+  (CCO-CYTOSOL)
   Genes: G-9511 and G-9512

4. RXN-11942, EC 2.8.1.-
   a [DsrE protein] persulfide + a [DsrC protein]-dithiol -> a [DsrE protein]-L-cysteine + a [DsrC]-S-sulfanyl-L-cysteine  (CCO-CYTOSOL)
   Genes: G-12358

5. aldose 1-epimerase, EC 2.8.1.-
   a [TusA sulfur-carrier protein] persulfide + a [DsrE protein]-L-cysteine -> a [DsrE protein] persulfide + a [TusA]-L-cysteine  (CCO-CYTOSOL)
   Genes: G-12359 and G-12360 and G-12361

6. aldose 1-epimerase, EC 2.8.1.-
   a [Rhd protein] persulfide + a [TusA]-L-cysteine -> a [TusA sulfur-carrier protein] persulfide + a [Rhd protein]-L-cysteine  (CCO-CYTOSOL)
   Genes: Alvin_2600

7. RXN-11941, EC 2.8.1.-
   a perthiol + a [Rhd protein]-L-cysteine -> a thiol + a [Rhd protein] persulfide  (CCO-CYTOSOL)
   Genes: Alvin_2599

Genes: Alvin_2599, G-12359, G-12360, G-12361, Alvin_2600, G-12346, G-12358, G-9511, G-9512

Subsystem: PWY-6675, PWY-6676